Pathway: Metabolic pathways - Bordetella bronchialis (part 7 of 8)
KEGG pathway bbro01100
Organism: Bordetella bronchialis (Prokaryotes > Bacteria > Betaproteobacteria > Bordetella)
Derived from the reference map by orthology, which does not show that the pathway is active here.

## Further reactions
- dCTP <=> dUTP. dCTP + H2O <=> dUTP + Ammonia (R02325, EC 3.5.4.13). Catalysed by dCTP deaminase: dcd (BAU06_02475).
- dUDP <=> dUMP. ATP + dUMP <=> ADP + dUDP (R02098, EC 2.7.4.9). Catalysed by dTMP kinase: BAU06_14645.
- D-Lysine <=> 6-Amino-2-oxohexanoate. D-Lysine + 2-Oxo acid <=> 6-Amino-2-oxohexanoate + D-Amino acid (R02851, EC 2.6.1.21). Catalysed by D-alanine transaminase: BAU06_24625.
- D-Serine <=> Pyruvate. D-Serine <=> Pyruvate + Ammonia (R00221, EC 4.3.1.18). Catalysed by D-serine dehydratase: BAU06_13465, BAU06_19485.
- L-Serine <=> Dehydroalanine. L-Serine <=> Dehydroalanine + H2O (R00590, EC 4.3.1.17). Catalysed by L-serine dehydratase: BAU06_17295.
- L-Serine <=> 5,10-Methylenetetrahydromethanopterin. L-Serine + 5,6,7,8-Tetrahydromethanopterin <=> 5,10-Methylenetetrahydromethanopterin + Glycine + H2O (R09099, EC 2.1.2.1). Catalysed by glycine hydroxymethyltransferase: glyA.
- D-Glycerate <=> 2-Hydroxy-3-oxopropanoate. D-Glycerate + NAD+ <=> 2-Hydroxy-3-oxopropanoate + NADH + H+ (R01745, EC 1.1.1.60). Catalysed by 2-hydroxy-3-oxopropionate reductase: BAU06_13965.
- D-Glycerate <=> 2-Hydroxy-3-oxopropanoate. D-Glycerate + NADP+ <=> 2-Hydroxy-3-oxopropanoate + NADPH + H+ (R01747, EC 1.1.1.60). Catalysed by 2-hydroxy-3-oxopropionate reductase: BAU06_13965.
- N-Acetyl-D-glucosamine <=> N-Acetyl-alpha-D-glucosamine 1-phosphate. N-Acetyl-D-glucosamine + ATP <=> N-Acetyl-alpha-D-glucosamine 1-phosphate + ADP (R08968, EC 2.7.1.162, 2.7.1.-). Catalysed by N-acetylmuramate 1-kinase: BAU06_05950.
- Chitobiose <=> N-Acetyl-D-glucosamine. Chitobiose + H2O <=> 2 N-Acetyl-D-glucosamine (R00022, EC 3.2.1.52). Catalysed by beta-N-acetylhexosaminidase: BAU06_02995, BAU06_08400.
- Uroporphyrinogen I <=> Coproporphyrinogen I. Uroporphyrinogen I <=> Coproporphyrinogen I + 4 CO2 (R04972, EC 4.1.1.37). Catalysed by uroporphyrinogen decarboxylase: BAU06_23610.
- Heme <=> Heme O. Heme + H2O + trans,trans-Farnesyl diphosphate <=> Heme O + Diphosphate (R07411, EC 2.5.1.141). Catalysed by heme o synthase: BAU06_01040.
- Heme O <=> Heme A. Heme O + H2O + 2 Acceptor <=> Heme A + 2 Reduced acceptor (R07412, EC 1.17.99.9). Catalysed by heme a synthase: BAU06_01035.
- L-Proline <=> Hydroxyproline. L-Proline + 2-Oxoglutarate + Oxygen <=> Hydroxyproline + Succinate + CO2 (R01252, EC 1.14.11.2). Catalysed by prolyl 4-hydroxylase: BAU06_05635.
- Hydroxyproline <=> L-1-Pyrroline-3-hydroxy-5-carboxylate. Hydroxyproline + NAD+ <=> L-1-Pyrroline-3-hydroxy-5-carboxylate + NADH + H+ (R03291, EC 1.5.1.2). Catalysed by pyrroline-5-carboxylate reductase: BAU06_14670.
- Hydroxyproline <=> L-1-Pyrroline-3-hydroxy-5-carboxylate. Hydroxyproline + NADP+ <=> L-1-Pyrroline-3-hydroxy-5-carboxylate + NADPH + H+ (R03293, EC 1.5.1.2). Catalysed by pyrroline-5-carboxylate reductase: BAU06_14670.
- L-Proline <=> D-Proline (R01255, EC 5.1.1.4). Catalysed by proline racemase: BAU06_14295.
- alpha-D-Ribose 1-phosphate <=> D-Ribose 5-phosphate (R01057, EC 5.4.2.2). Catalysed by phosphomannomutase / phosphoglucomutase: BAU06_02580, BAU06_07550.
- UMP <=> UTP. UTP + H2O <=> UMP + Diphosphate (R00662, EC 3.6.1.-). Catalysed by nucleoside triphosphate pyrophosphatase: BAU06_16835.
- UMP <=> Uridine. UMP + H2O <=> Uridine + Orthophosphate (R00963, EC 3.1.3.5). Catalysed by 5'-nucleotidase: BAU06_01855; 5'/3'-nucleotidase: BAU06_15150.
- UMP <=> Uracil. UMP + Diphosphate <=> Uracil + 5-Phospho-alpha-D-ribose 1-diphosphate (R00966, EC 2.4.2.9). Catalysed by uracil phosphoribosyltransferase: BAU06_04845.
- Thiamin diphosphate <=> Thiamin monophosphate. Thiamin diphosphate + H2O <=> Thiamin monophosphate + Orthophosphate (R00615, EC 3.6.1.-). Catalysed by ribosome biogenesis GTPase / thiamine phosphate phosphatase: BAU06_17785.
- Thiamin diphosphate <=> Thiamin triphosphate. Thiamin diphosphate + ADP <=> Thiamin triphosphate + AMP (R11319, EC 2.7.4.3). Catalysed by adenylate kinase: BAU06_16390.
- 1-Phosphatidyl-D-myo-inositol <=> Inositol 1-phosphate. 1-Phosphatidyl-D-myo-inositol + H2O <=> Inositol 1-phosphate + 1,2-Diacyl-sn-glycerol (R03332, EC 3.1.4.3). Catalysed by phospholipase C: BAU06_01475, BAU06_09825, BAU06_15205.
- Inositol 1-phosphate <=> myo-Inositol. Inositol 1-phosphate + H2O <=> myo-Inositol + Orthophosphate (R01185, EC 3.1.3.25). Catalysed by myo-inositol-1(or 4)-monophosphatase: BAU06_07125, BAU06_20270.
- Menaquinone <=> Menaquinol. Menaquinone + H+ + NADH <=> Menaquinol + NAD+ (R02964, EC 1.6.5.2). Catalysed by NAD(P)H dehydrogenase (quinone): BAU06_03045, BAU06_12405; NAD(P)H dehydrogenase (quinone): BAU06_25855.
- 2-Polyprenyl-6-methoxy-1,4-benzoquinone <=> 2-Polyprenyl-3-methyl-6-methoxy-1,4-benzoquinone. 2-Polyprenyl-6-methoxy-1,4-benzoquinone + S-Adenosyl-L-methionine <=> 2-Polyprenyl-3-methyl-6-methoxy-1,4-benzoquinone + S-Adenosyl-L-homocysteine (R08774). Catalysed by demethylmenaquinone methyltransferase / 2-methoxy-6-polyprenyl-1,4-benzoquinol methylase: BAU06_23435.
- 2-Polyprenyl-3-methyl-6-methoxy-1,4-benzoquinone <=> 2-Polyprenyl-3-methyl-5-hydroxy-6-methoxy-1,4-benzoquinone. 2-Polyprenyl-3-methyl-6-methoxy-1,4-benzoquinone + Reduced acceptor + Oxygen <=> 2-Polyprenyl-3-methyl-5-hydroxy-6-methoxy-1,4-benzoquinone + Acceptor + H2O (R08775, EC 1.14.13.-). Catalysed by 3-demethoxyubiquinol 3-hydroxylase: BAU06_02565.
- Links Ubiquinol and Ubiquinone. 2 Ubiquinol + Oxygen + 4 H+ <=> 2 Ubiquinone + 2 H2O + 4 H+ (R11325, EC 7.1.1.7). Catalysed by cytochrome bd ubiquinol oxidase subunit I: BAU06_05420, BAU06_09685, BAU06_19390; cytochrome bd ubiquinol oxidase subunit II: BAU06_05425, BAU06_09690, BAU06_19395.
- Links Ubiquinol and Ubiquinone. 2 Ubiquinol + Oxygen + 8 H+ <=> 2 Ubiquinone + 2 H2O + 8 H+ (R11335, EC 7.1.1.3). Catalysed by cytochrome o ubiquinol oxidase subunit II: BAU06_19310; cytochrome o ubiquinol oxidase subunit I: BAU06_19315.
- meso-2,6-Diaminoheptanedioate <=> UDP-N-acetylmuramoyl-L-alanyl-gamma-D-glutamyl-meso-2,6-diaminopimelate. ATP + UDP-N-acetylmuramoyl-L-alanyl-D-glutamate + meso-2,6-Diaminoheptanedioate <=> ADP + Orthophosphate + UDP-N-acetylmuramoyl-L-alanyl-gamma-D-glutamyl-meso-2,6-diaminopimelate (R02788, EC 6.3.2.13). Catalysed by MurE/MurF fusion protein: BAU06_20415.
- UDP-N-acetylmuramoyl-L-alanyl-gamma-D-glutamyl-meso-2,6-diaminopimelate <=> UDP-N-acetylmuramoyl-L-alanyl-D-glutamyl-6-carboxy-L-lysyl-D-alanyl-D-alanine. ATP + UDP-N-acetylmuramoyl-L-alanyl-gamma-D-glutamyl-meso-2,6-diaminopimelate + D-Alanyl-D-alanine <=> ADP + Orthophosphate + UDP-N-acetylmuramoyl-L-alanyl-D-glutamyl-6-carboxy-L-lysyl-D-alanyl-D-alanine (R04617, EC 6.3.2.10). Catalysed by MurE/MurF fusion protein: BAU06_20415.
- UDP-N-acetylmuramoyl-L-alanyl-D-glutamyl-6-carboxy-L-lysyl-D-alanyl-D-alanine <=> Undecaprenyl-diphospho-N-acetylmuramoyl-L-alanyl-D-glutamyl-meso-2,6-diaminopimeloyl-D-alanyl-D-alanine. UDP-N-acetylmuramoyl-L-alanyl-D-glutamyl-6-carboxy-L-lysyl-D-alanyl-D-alanine + di-trans,poly-cis-Undecaprenyl phosphate <=> UMP + Undecaprenyl-diphospho-N-acetylmuramoyl-L-alanyl-D-glutamyl-meso-2,6-diaminopimeloyl-D-alanyl-D-alanine (R05630, EC 2.7.8.13). Catalysed by phospho-N-acetylmuramoyl-pentapeptide-transferase: BAU06_20410.
- Undecaprenyl-diphospho-N-acetylmuramoyl-L-alanyl-D-glutamyl-meso-2,6-diaminopimeloyl-D-alanyl-D-alanine <=> Undecaprenyl-diphospho-N-acetylmuramoyl-(N-acetylglucosamine)-L-alanyl-D-glutamyl-meso-2,6-diaminopimeloyl-D-alanyl-D-alanine. Undecaprenyl-diphospho-N-acetylmuramoyl-L-alanyl-D-glutamyl-meso-2,6-diaminopimeloyl-D-alanyl-D-alanine + UDP-N-acetyl-alpha-D-glucosamine <=> Undecaprenyl-diphospho-N-acetylmuramoyl-(N-acetylglucosamine)-L-alanyl-D-glutamyl-meso-2,6-diaminopimeloyl-D-alanyl-D-alanine + UDP (R05032, EC 2.4.1.227). Catalysed by UDP-N-acetylglucosamine--N-acetylmuramyl-(pentapeptide) pyrophosphoryl-undecaprenol N-acetylglucosamine transferase: BAU06_20395.
- UDP-glucose <=> alpha,alpha'-Trehalose 6-phosphate. UDP-glucose + alpha-D-Glucose 6-phosphate <=> UDP + alpha,alpha'-Trehalose 6-phosphate (R02737, EC 2.4.1.15). Catalysed by trehalose 6-phosphate synthase: BAU06_08500.
- alpha,alpha'-Trehalose 6-phosphate <=> alpha,alpha-Trehalose. alpha,alpha'-Trehalose 6-phosphate + H2O <=> alpha,alpha-Trehalose + Orthophosphate (R02778, EC 3.1.3.12). Catalysed by trehalose 6-phosphate phosphatase: BAU06_08495.
- Cellobiose <=> D-Glucose. Cellobiose + H2O <=> 2 D-Glucose (R00306, EC 3.2.1.21). Catalysed by beta-glucosidase: BAU06_08545.
- Cellodextrin <=> Cellobiose. Cellodextrin + (n-2) H2O <=> (n-2) D-Glucose + Cellobiose (R02887, EC 3.2.1.21). Catalysed by beta-glucosidase: BAU06_08545.
- beta-D-Glucoside <=> D-Glucose. beta-D-Glucoside + H2O <=> D-Glucose + ROH (R03527, EC 3.2.1.21). Catalysed by beta-glucosidase: BAU06_08545.
- D-Glucuronolactone <=> D-Glucarate. D-Glucuronolactone + NAD+ + 2 H2O <=> D-Glucarate + NADH + H+ (R02957, EC 1.2.1.3). Catalysed by aldehyde dehydrogenase (NAD+): BAU06_00435.
- 5-Dehydro-4-deoxy-D-glucarate <=> 2,5-Dioxopentanoate. 5-Dehydro-4-deoxy-D-glucarate <=> 2,5-Dioxopentanoate + H2O + CO2 (R02279, EC 4.2.1.41). Catalysed by 5-dehydro-4-deoxyglucarate dehydratase: BAU06_17680.
- 5-Dehydro-4-deoxy-D-glucarate <=> 2-Hydroxy-3-oxopropanoate. 5-Dehydro-4-deoxy-D-glucarate <=> Pyruvate + 2-Hydroxy-3-oxopropanoate (R02754, EC 4.1.2.20). Catalysed by 2-dehydro-3-deoxyglucarate aldolase: BAU06_16415.
- 2-Dehydro-3-deoxy-L-arabinonate <=> 2,5-Dioxopentanoate. 2-Dehydro-3-deoxy-L-arabinonate <=> 2,5-Dioxopentanoate + H2O (R02278, EC 4.2.1.43). Catalysed by 2-keto-3-deoxy-L-arabinonate dehydratase: BAU06_17390.
- Indole-3-acetaldehyde <=> Indole-3-acetate. Indole-3-acetaldehyde + NAD+ + H2O <=> Indole-3-acetate + NADH + H+ (R02678, EC 1.2.1.3). Catalysed by aldehyde dehydrogenase (NAD+): BAU06_00435.
- (Indol-3-yl)acetamide <=> Indole-3-acetate. (Indol-3-yl)acetamide + H2O <=> Indole-3-acetate + Ammonia (R03096, EC 3.5.1.4, 3.5.1.-). Catalysed by amidase: BAU06_05930, BAU06_13455, BAU06_21380, BAU06_21955; indoleacetamide hydrolase: BAU06_03065.
- Benzoyl-CoA <=> Benzoate. ATP + Benzoate + CoA <=> AMP + Diphosphate + Benzoyl-CoA (R01422, EC 6.2.1.25). Catalysed by benzoate-CoA ligase: BAU06_05165.
- 3-Oxoadipyl-CoA <=> 3-Oxoadipate. Succinyl-CoA + 3-Oxoadipate <=> Succinate + 3-Oxoadipyl-CoA (R02990, EC 2.8.3.6). Catalysed by 3-oxoadipate CoA-transferase, alpha subunit: BAU06_01825, BAU06_22345; 3-oxoadipate CoA-transferase, beta subunit: BAU06_01820, BAU06_22350.
- 3,4-Dihydroxyphenylacetaldehyde <=> 3,4-Dihydroxyphenylacetate. 3,4-Dihydroxyphenylacetaldehyde + NAD+ + H2O <=> 3,4-Dihydroxyphenylacetate + NADH + H+ (R03300, EC 1.2.1.39). Catalysed by phenylacetaldehyde dehydrogenase: BAU06_18830.
- Formylanthranilate <=> Anthranilate. Formylanthranilate + H2O <=> Formate + Anthranilate (R00988, EC 3.5.1.9). Catalysed by arylformamidase: BAU06_18005, BAU06_22850.
- 3-Hydroxyanthranilate <=> Cinnavalininate. 2 3-Hydroxyanthranilate + 4 Oxygen <=> Cinnavalininate + 2 Superoxide + 2 Hydrogen peroxide + 2 H+ (R02670, EC 1.11.1.6). Catalysed by catalase: BAU06_04245.
- Nicotinate D-ribonucleotide <=> Nicotinate. Nicotinate D-ribonucleotide + Diphosphate + ADP + Orthophosphate <=> Nicotinate + 5-Phospho-alpha-D-ribose 1-diphosphate + ATP + H2O + H+ (R01724, EC 6.3.4.21). Catalysed by nicotinate phosphoribosyltransferase: BAU06_07745.
- Nicotinate D-ribonucleotide <=> Deamino-NAD+. Deamino-NAD+ + H2O <=> AMP + Nicotinate D-ribonucleotide (R03004, EC 3.6.1.22). Catalysed by NAD+ diphosphatase: BAU06_01570.
- Nicotinate D-ribonucleotide <=> Nicotinate D-ribonucleoside. Nicotinate D-ribonucleotide + H2O <=> Nicotinate D-ribonucleoside + Orthophosphate (R03346, EC 3.1.3.5). Catalysed by 5'-nucleotidase: BAU06_01855; 5'/3'-nucleotidase: BAU06_15150.
- NAD+ <=> NADP+. ATP + NAD+ <=> ADP + NADP+ (R00104, EC 2.7.1.23). Catalysed by NAD+ kinase: ppnK (BAU06_05880).
- NAD+ <=> NADP+. NADPH + NAD+ + H+ <=> NADP+ + NADH + H+ (R13176, EC 7.1.1.1). Catalysed by proton-translocating NAD(P)+ transhydrogenase subunit alpha: BAU06_16680, BAU06_16685; proton-translocating NAD(P)+ transhydrogenase subunit beta: BAU06_16690.
- dGDP <=> dGTP. dGTP + Pyruvate <=> dGDP + Phosphoenolpyruvate (R01858, EC 2.7.1.40). Catalysed by pyruvate kinase: BAU06_05975.
- dGDP <=> dGMP. ATP + dGMP <=> ADP + dGDP (R02090, EC 2.7.4.8). Catalysed by guanylate kinase: BAU06_14580.
- Links Enzyme N6-(lipoyl)lysine + 4-Methyl-2-oxopentanoate and [Dihydrolipoyllysine-residue (2-methylpropanoyl)transferase] S-(3-methylbutanoyl)dihydrolipoyllysine. 4-Methyl-2-oxopentanoate + Enzyme N6-(lipoyl)lysine <=> [Dihydrolipoyllysine-residue (2-methylpropanoyl)transferase] S-(3-methylbutanoyl)dihydrolipoyllysine + CO2 (R01702, EC 1.2.4.4). Catalysed by 2-oxoisovalerate dehydrogenase E1 component: BAU06_15520.
- L-Alanine <=> D-Alanine (R00401, EC 5.1.1.1). Catalysed by alanine racemase: BAU06_03265, BAU06_14130, BAU06_17115.
- Formate <=> CO2. Formate + NAD+ <=> H+ + CO2 + NADH (R00519, EC 1.17.1.9). Catalysed by formate dehydrogenase major subunit: BAU06_18495, BAU06_18500, BAU06_21825; formate dehydrogenase iron-sulfur subunit: BAU06_18505, BAU06_21820; formate dehydrogenase subunit delta: BAU06_21835; formate dehydrogenase subunit gamma: BAU06_18510, BAU06_21815.
- 4-Guanidinobutanamide <=> 4-Guanidinobutanoate. 4-Guanidinobutanamide + H2O <=> 4-Guanidinobutanoate + Ammonia (R03180, EC 3.5.1.4). Catalysed by amidase: BAU06_05930, BAU06_13455, BAU06_21380, BAU06_21955.
- D-Arginine <=> 5-Guanidino-2-oxopentanoate. D-Arginine + 2-Oxo acid <=> 5-Guanidino-2-oxopentanoate + D-Amino acid (R02924, EC 2.6.1.21). Catalysed by D-alanine transaminase: BAU06_24625.
- L-Arginine <=> Octopine. Octopine + H2O + Acceptor <=> L-Arginine + Pyruvate + Reduced acceptor (R12707). Catalysed by octopine oxidase subunit A: BAU06_03230.
- Indole <=> L-Tryptophan. L-Serine + Indole <=> L-Tryptophan + H2O (R00674, EC 4.2.1.20). Catalysed by tryptophan synthase alpha chain: BAU06_07775; tryptophan synthase beta chain: BAU06_07770.
- Pyridoxal phosphate <=> Pyridoxamine phosphate. Pyridoxamine phosphate + H2O + Oxygen <=> Pyridoxal phosphate + Ammonia + Hydrogen peroxide (R00277, EC 1.4.3.5). Catalysed by pyridoxamine 5'-phosphate oxidase: BAU06_05290.
- D-Gluconic acid <=> D-Glucono-1,5-lactone. D-Glucono-1,5-lactone + H2O <=> D-Gluconic acid (R01519, EC 3.1.1.17). Catalysed by gluconolactonase: BAU06_00330, BAU06_05795, BAU06_06645, BAU06_09730, BAU06_12995, BAU06_17530.
- D-Gluconic acid <=> 6-Phospho-D-gluconate. ATP + D-Gluconic acid <=> ADP + 6-Phospho-D-gluconate (R01737, EC 2.7.1.12). Catalysed by gluconokinase: BAU06_18870.
- dTTP <=> dTMP. dTTP + H2O <=> dTMP + Diphosphate (R11323, EC 3.6.1.-). Catalysed by nucleoside triphosphate pyrophosphatase: BAU06_16835.
- Thymidine <=> dTMP. dTMP + H2O <=> Thymidine + Orthophosphate (R01569, EC 3.1.3.5). Catalysed by 5'-nucleotidase: BAU06_01855; 5'/3'-nucleotidase: BAU06_15150.
- 7,8-Diaminononanoate <=> 8-Amino-7-(carboxyamino)nonanoate. 7,8-Diaminononanoate + CO2 <=> 8-Amino-7-(carboxyamino)nonanoate (R12933, EC 6.3.3.3). Catalysed by dethiobiotin synthetase: BAU06_21585.
- 3-Hydroxypimeloyl-CoA <=> 3-Oxopimeloyl-CoA. 3-Hydroxypimeloyl-CoA + NAD+ <=> 3-Oxopimeloyl-CoA + NADH + H+ (R05305, EC 1.1.1.35). Catalysed by 3-hydroxyacyl-CoA dehydrogenase: BAU06_24885.
- 3-Oxopimeloyl-CoA <=> Glutaryl-CoA. 3-Oxopimeloyl-CoA + CoA <=> Glutaryl-CoA + Acetyl-CoA (R05586, EC 2.3.1.16). Catalysed by acetyl-CoA acyltransferase: BAU06_24880.
- Biotin <=> Biotinyl-5'-AMP. ATP + Biotin <=> Diphosphate + Biotinyl-5'-AMP (R01074, EC 6.3.4.15). Catalysed by BirA family transcriptional regulator, biotin operon repressor / biotin---[acetyl-CoA-carboxylase] ligase: BAU06_24670.
- Biotinyl-5'-AMP <=> Holo-[carboxylase]. Biotinyl-5'-AMP + Apo-[carboxylase] <=> AMP + Holo-[carboxylase] (R05145, EC 6.3.4.15). Catalysed by BirA family transcriptional regulator, biotin operon repressor / biotin---[acetyl-CoA-carboxylase] ligase: BAU06_24670.
- Allantoate <=> (S)-Ureidoglycine. Allantoate + H2O <=> (S)-Ureidoglycine + Ammonia + CO2 (R02423, EC 3.5.3.9). Catalysed by allantoate deiminase: BAU06_00500.
- Urea <=> HCO3-. Urea + 2 H2O <=> HCO3- + 2 Ammonia (R13420, EC 3.5.1.5). Catalysed by urease subunit alpha: BAU06_17340; urease subunit beta: BAU06_17335; urease subunit gamma: BAU06_17325.
- HCO3- <=> CO2. HCO3- + H+ <=> CO2 + H2O (R10092, EC 4.2.1.1). Catalysed by carbonic anhydrase: BAU06_11865.
- alpha-Maltose 1-phosphate <=> Amylose. alpha-Maltose 1-phosphate + Amylose(n) <=> Orthophosphate + Amylose(n+2) (R09994, EC 2.4.99.16). Catalysed by starch synthase (maltosyl-transferring): BAU06_15300.
- Starch <=> Dextrin. Starch <=> Dextrin + Maltose (R02112, EC 3.2.1.1). Catalysed by maltose alpha-D-glucosyltransferase / alpha-amylase: BAU06_15305.
- Maltodextrin <=> Maltose. Maltodextrin + H2O <=> Maltose (R11262, EC 3.2.1.1). Catalysed by maltose alpha-D-glucosyltransferase / alpha-amylase: BAU06_15305.
- Maltose <=> alpha,alpha-Trehalose (R01557, EC 5.4.99.16). Catalysed by maltose alpha-D-glucosyltransferase / alpha-amylase: BAU06_15305.
- Maltose <=> D-Glucose. Amylose + n D-Glucose <=> n Maltose (R05196, EC 2.4.1.25). Catalysed by 4-alpha-glucanotransferase: BAU06_15325.
- S-Adenosyl-L-homocysteine <=> S-Inosyl-L-homocysteine. S-Adenosyl-L-homocysteine + H2O <=> S-Inosyl-L-homocysteine + Ammonia (R00193, EC 3.5.4.28). Catalysed by 5-methylthioadenosine/S-adenosylhomocysteine deaminase: BAU06_21420.
- 4a-Hydroxytetrahydrobiopterin <=> Dihydrobiopterin. 4a-Hydroxytetrahydrobiopterin <=> Dihydrobiopterin + H2O (R04734, EC 4.2.1.96). Catalysed by 4a-hydroxytetrahydrobiopterin dehydratase: BAU06_15065.
- Tetrahydrobiopterin <=> 7,8-Dihydrobiopterin. Tetrahydrobiopterin + NADP+ <=> 7,8-Dihydrobiopterin + NADPH + H+ (R11765, EC 1.5.1.3). Catalysed by dihydrofolate reductase: BAU06_02550.
- L-Ornithine <=> L-Proline. L-Ornithine <=> L-Proline + Ammonia (R00671, EC 4.3.1.12). Catalysed by ornithine cyclodeaminase: BAU06_08925.
- O-Acetyl-L-serine <=> S-Sulfo-L-cysteine. O-Acetyl-L-serine + Thiosulfate <=> S-Sulfo-L-cysteine + Acetate (R03132, EC 2.5.1.144). Catalysed by S-sulfo-L-cysteine synthase (O-acetyl-L-serine-dependent): BAU06_17875.
- Naringenin <=> Naringenin 7-O-beta-D-glucoside. Naringenin 7-O-beta-D-glucoside + H2O <=> Naringenin + beta-D-Glucose (R13081, EC 3.2.1.21). Catalysed by beta-glucosidase: BAU06_08545.
- (S)-3-Sulfolactate <=> 3-Sulfopyruvate. (S)-3-Sulfolactate + NAD+ <=> 3-Sulfopyruvate + NADH + H+ (R05693, EC 1.1.1.310). Catalysed by (S)-sulfolactate dehydrogenase: BAU06_18080.
- (2R)-3-Sulfolactate <=> 3-Sulfopyruvate. (2R)-3-Sulfolactate + NADP+ <=> 3-Sulfopyruvate + NADPH + H+ (R07137, EC 1.1.1.338). Catalysed by (2R)-3-sulfolactate dehydrogenase (NADP+): BAU06_18085.
- (2R)-3-Sulfolactate <=> Pyruvate. (2R)-3-Sulfolactate <=> Pyruvate + HSO3- (R07633, EC 4.4.1.24). Catalysed by (2R)-sulfolactate sulfo-lyase subunit alpha: BAU06_18065; (2R)-sulfolactate sulfo-lyase subunit beta: BAU06_18070.
- Ectoine <=> 5-Hydroxyectoine. Ectoine + 2-Oxoglutarate + Oxygen <=> 5-Hydroxyectoine + Succinate + CO2 (R08050, EC 1.14.11.55). Catalysed by ectoine hydroxylase: BAU06_08670.
- (S)-4-Hydroxymandelonitrile <=> Dhurrin. Dhurrin + H2O <=> (S)-4-Hydroxymandelonitrile + beta-D-Glucose (R10035, EC 3.2.1.21). Catalysed by beta-glucosidase: BAU06_08545.
- Galactosylceramide <=> Sulfatide. Sulfatide + H2O <=> Galactosylceramide + Sulfate (R04856, EC 3.1.6.1). Catalysed by arylsulfatase: BAU06_00040.
- Reduced FMN <=> Prenylated FMNH2. Dimethylallyl phosphate + Reduced FMN <=> Prenylated FMNH2 + Orthophosphate (R11225, EC 2.5.1.129). Catalysed by flavin prenyltransferase: BAU06_23715.
- S-(Hydroxymethyl)glutathione <=> S-Formylglutathione. S-(Hydroxymethyl)glutathione + NAD+ <=> S-Formylglutathione + NADH + H+ (R06983, EC 1.1.1.284). Catalysed by S-(hydroxymethyl)glutathione dehydrogenase / alcohol dehydrogenase: BAU06_00940.
- S-Formylglutathione <=> Formate. S-Formylglutathione + H2O <=> Formate + Glutathione (R00527, EC 3.1.2.12). Catalysed by S-formylglutathione hydrolase: BAU06_00945.
- D-Galacturonate <=> D-Galactaro-1,5-lactone. D-Galacturonate + NAD+ <=> D-Galactaro-1,5-lactone + NADH + H+ (R10841, EC 1.1.1.203). Catalysed by uronate dehydrogenase: BAU06_02620.
- D-Galactaro-1,5-lactone <=> D-Galactaro-1,4-lactone (R10846, EC 5.4.1.4). Catalysed by D-galactarolactone isomerase: BAU06_08280, BAU06_14765, BAU06_21945.
- D-Galactaro-1,4-lactone <=> 5-Dehydro-4-deoxy-D-glucarate (R10847, EC 5.5.1.27). Catalysed by D-galactarolactone cycloisomerase: BAU06_00140, BAU06_14035, BAU06_14065.
- Methyl acetate <=> Acetate. Methyl acetate + H2O <=> Acetate + Methanol (R10705, EC 3.1.1.114). Catalysed by methyl acetate hydrolase: BAU06_15870.
- Molybdoenzyme molybdenum cofactor <=> Guanylyl molybdenum cofactor. Molybdoenzyme molybdenum cofactor + GTP <=> Guanylyl molybdenum cofactor + Diphosphate (R11581, EC 2.7.7.77). Catalysed by molybdenum cofactor guanylyltransferase: BAU06_21800.
- Molybdoenzyme molybdenum cofactor <=> Cytidylyl molybdenum cofactor. Molybdoenzyme molybdenum cofactor + CTP <=> Cytidylyl molybdenum cofactor + Diphosphate (R11582, EC 2.7.7.76). Catalysed by molybdenum cofactor cytidylyltransferase: BAU06_09940.
- 5-Oxoproline <=> L-Glutamate. ATP + 5-Oxoproline + 2 H2O <=> ADP + Orthophosphate + L-Glutamate (R00251, EC 3.5.2.9). Catalysed by 5-oxoprolinase (ATP-hydrolysing): BAU06_14615; 5-oxoprolinase (ATP-hydrolysing) subunit A: BAU06_23475.
- Propanoate <=> Propanoyl-CoA. ATP + Propanoate + CoA <=> ADP + Orthophosphate + Propanoyl-CoA (R00920, EC 6.2.1.13). Catalysed by acetate---CoA ligase (ADP-forming): BAU06_04185, BAU06_20825, BAU06_25865.
- Propanoate <=> Propanoyl-CoA. ATP + Propanoate + CoA <=> AMP + Diphosphate + Propanoyl-CoA (R00925, EC 6.2.1.1, 6.2.1.17). Catalysed by acetyl-CoA synthetase: BAU06_08060, BAU06_08195; propionyl-CoA synthetase: BAU06_08020.
- Propanoate <=> Propanoyl phosphate. ATP + Propanoate <=> ADP + Propanoyl phosphate (R01353, EC 2.7.2.1). Catalysed by acetate kinase: BAU06_19385, BAU06_24330.
- myo-Inositol 4-phosphate <=> myo-Inositol. myo-Inositol 4-phosphate + H2O <=> myo-Inositol + Orthophosphate (R01186, EC 3.1.3.25). Catalysed by myo-inositol-1(or 4)-monophosphatase: BAU06_07125, BAU06_20270.
- N-Carbamoylputrescine <=> Putrescine. N-Carbamoylputrescine + H2O <=> Putrescine + CO2 + Ammonia (R01152, EC 3.5.1.53). Catalysed by N-carbamoylputrescine amidase: BAU06_07290.
- 4-Aminobutyraldehyde <=> 4-Aminobutanoate. 4-Aminobutyraldehyde + NADP+ + H2O <=> 4-Aminobutanoate + NADPH + H+ (R01986, EC 1.2.1.3). Catalysed by aldehyde dehydrogenase (NAD+): BAU06_00435.
- 4-Aminobutyraldehyde <=> 4-Aminobutanoate. 4-Aminobutyraldehyde + NAD+ + H2O <=> 4-Aminobutanoate + NADH + H+ (R02549, EC 1.2.1.3). Catalysed by aldehyde dehydrogenase (NAD+): BAU06_00435.
- 5-Hydroxy-N-formylkynurenine <=> 5-Hydroxykynurenine. 5-Hydroxy-N-formylkynurenine + H2O <=> 5-Hydroxykynurenine + Formate (R04911, EC 3.5.1.9). Catalysed by arylformamidase: BAU06_18005, BAU06_22850.
- 3,4-Dihydroxymandelaldehyde <=> 3,4-Dihydroxyphenylethyleneglycol. 3,4-Dihydroxyphenylethyleneglycol + NAD+ <=> 3,4-Dihydroxymandelaldehyde + NADH + H+ (R04880, EC 1.1.1.1). Catalysed by S-(hydroxymethyl)glutathione dehydrogenase / alcohol dehydrogenase: BAU06_00940; alcohol dehydrogenase, propanol-preferring: BAU06_13590, BAU06_19255.
- Creatinine <=> N-Methylhydantoin. Creatinine + H2O <=> N-Methylhydantoin + Ammonia (R02922, EC 3.5.4.21). Catalysed by cytosine/creatinine deaminase: BAU06_13930.
- N-Methylhydantoin <=> N-Carbamoylsarcosine. ATP + N-Methylhydantoin + 2 H2O <=> ADP + Orthophosphate + N-Carbamoylsarcosine (R03187, EC 3.5.2.14). Catalysed by N-methylhydantoinase A: BAU06_01500, BAU06_10950, BAU06_14250, BAU06_17435, BAU06_19100; N-methylhydantoinase B: BAU06_01505, BAU06_10955, BAU06_14255, BAU06_17430, BAU06_19095.
- L-Glutamate 5-semialdehyde <=> L-Glutamate. L-Glutamate 5-semialdehyde + NAD+ + H2O <=> L-Glutamate + NADH + H+ (R00245, EC 1.2.1.88). Catalysed by RHH-type transcriptional regulator, proline utilization regulon repressor / proline dehydrogenase / delta 1-pyrroline-5-carboxylate dehydrogenase: putA.
- Parapyruvate <=> Pyruvate. Parapyruvate <=> 2 Pyruvate (R00008, EC 4.1.3.17). Catalysed by 4-hydroxy-4-methyl-2-oxoglutarate aldolase: BAU06_09800, BAU06_11895, BAU06_13020, BAU06_23320.
- Galactitol <=> D-Tagatose. Galactitol + NAD+ <=> D-Tagatose + NADH + H+ (R02928, EC 1.1.1.16). Catalysed by galactitol 2-dehydrogenase / sorbitol dehydrogenase: BAU06_25235.
- UDP-L-arabinose <=> UDP-L-arabinofuranose (R09009, EC 5.4.99.9). Catalysed by UDP-galactopyranose mutase: BAU06_12950.
- sn-Glycerol 3-phosphate <=> Glycerone phosphate. sn-Glycerol 3-phosphate + NAD+ <=> Glycerone phosphate + NADH + H+ (R00842, EC 1.1.1.94). Catalysed by glycerol-3-phosphate dehydrogenase (NAD(P)+): BAU06_24005.
- sn-Glycerol 3-phosphate <=> Glycerone phosphate. sn-Glycerol 3-phosphate + NADP+ <=> Glycerone phosphate + NADPH + H+ (R00844, EC 1.1.1.94). Catalysed by glycerol-3-phosphate dehydrogenase (NAD(P)+): BAU06_24005.
- sn-Glycerol 3-phosphate <=> Glycerol. ATP + Glycerol <=> ADP + sn-Glycerol 3-phosphate (R00847, EC 2.7.1.30). Catalysed by glycerol kinase: BAU06_22945.
- sn-Glycerol 3-phosphate <=> Glycerone phosphate. sn-Glycerol 3-phosphate + FAD <=> Glycerone phosphate + FADH2 (R00848, EC 1.1.5.3). Catalysed by glycerol-3-phosphate dehydrogenase: BAU06_10635.
- sn-Glycerol 3-phosphate <=> 1-Acyl-sn-glycerol 3-phosphate. Acyl phosphate + sn-Glycerol 3-phosphate <=> 1-Acyl-sn-glycerol 3-phosphate + Orthophosphate (R12241, EC 2.3.1.275). Catalysed by acyl phosphate:glycerol-3-phosphate acyltransferase: BAU06_15155.
- 1,2-Diacyl-sn-glycerol <=> Phosphatidate. ATP + 1,2-Diacyl-sn-glycerol <=> ADP + Phosphatidate (R02240, EC 2.7.1.107). Catalysed by diacylglycerol kinase (ATP): BAU06_02900.
- Pectate <=> 4-(4-Deoxy-alpha-D-gluc-4-enuronosyl)-D-galacturonate. Pectate <=> 4-(4-Deoxy-alpha-D-gluc-4-enuronosyl)-D-galacturonate + Pectate (R02361, EC 4.2.2.2). Catalysed by pectate lyase: BAU06_19945.
- CDP-diacylglycerol <=> Phosphatidylglycerophosphate. CDP-diacylglycerol + sn-Glycerol 3-phosphate <=> CMP + Phosphatidylglycerophosphate (R01801, EC 2.7.8.5). Catalysed by CDP-diacylglycerol---glycerol-3-phosphate 3-phosphatidyltransferase: BAU06_08410.
- Phosphatidylglycerophosphate <=> Phosphatidylglycerol. Phosphatidylglycerophosphate + H2O <=> Phosphatidylglycerol + Orthophosphate (R02029, EC 3.1.3.27). Catalysed by phosphatidylglycerophosphatase A: BAU06_02880.
- Cardiolipin <=> Phosphatidylglycerol. 2 Phosphatidylglycerol <=> Cardiolipin + Glycerol (R07390, EC 2.7.8.-). Catalysed by cardiolipin synthase A/B: BAU06_08110, BAU06_16600, BAU06_24890.
- D-Glucose 6-phosphate <=> D-Fructose 6-phosphate (R00771, EC 5.3.1.9). Catalysed by transaldolase / glucose-6-phosphate isomerase: BAU06_20840.
- D-Ornithine <=> 5-Amino-2-oxopentanoic acid. D-Ornithine + 2-Oxo acid <=> 5-Amino-2-oxopentanoic acid + D-Amino acid (R02459, EC 2.6.1.21). Catalysed by D-alanine transaminase: BAU06_24625.
- Glutathione <=> Cys-Gly. Glutathione + H2O <=> Cys-Gly + L-Glutamate (R00494, EC 3.4.19.13). Catalysed by gamma-glutamyltranspeptidase / glutathione hydrolase: BAU06_01405, BAU06_04525, BAU06_11935, BAU06_12150, BAU06_15055, BAU06_18790, BAU06_20560.
- Cys-Gly <=> Glycine + L-Cysteine. Cys-Gly + H2O <=> L-Cysteine + Glycine (R00899, EC 3.4.11.1, 3.4.11.2). Catalysed by leucyl aminopeptidase: BAU06_07970; aminopeptidase N: BAU06_16740.
- Glutathione <=> (5-L-Glutamyl)-L-amino acid. Glutathione + L-Amino acid <=> Cys-Gly + (5-L-Glutamyl)-L-amino acid (R01262, EC 2.3.2.2). Catalysed by gamma-glutamyltranspeptidase / glutathione hydrolase: BAU06_01405, BAU06_04525, BAU06_11935, BAU06_12150, BAU06_15055, BAU06_18790, BAU06_20560.
- Glutathione <=> R-S-Glutathione. RX + Glutathione <=> Halide + R-S-Glutathione (R03522, EC 2.5.1.18). Catalysed by glutathione S-transferase: BAU06_02380, BAU06_03300, BAU06_04515, BAU06_04925, BAU06_09580, BAU06_13505, BAU06_13615, BAU06_16665, BAU06_18365, BAU06_18435, BAU06_25340.
- R-S-Glutathione <=> R-S-Cysteinylglycine. R-S-Glutathione + H2O <=> R-S-Cysteinylglycine + L-Glutamate (R03916, EC 2.3.2.2). Catalysed by gamma-glutamyltranspeptidase / glutathione hydrolase: BAU06_01405, BAU06_04525, BAU06_11935, BAU06_12150, BAU06_15055, BAU06_18790, BAU06_20560.
- R-S-Cysteinylglycine <=> S-Substituted L-cysteine. R-S-Cysteinylglycine + H2O <=> S-Substituted L-cysteine + Glycine (R04951, EC 3.4.11.1, 3.4.11.2). Catalysed by leucyl aminopeptidase: BAU06_07970; aminopeptidase N: BAU06_16740.
- Glutathione <=> 5-Oxoproline + Cys-Gly. Glutathione <=> Cys-Gly + 5-Oxoproline (R11861, EC 4.3.2.7). Catalysed by glutathione-specific gamma-glutamylcyclotransferase: BAU06_05295, BAU06_13515, BAU06_20310.
- Glutathione disulfide <=> Glutathione. Hydrogen peroxide + 2 Glutathione <=> Glutathione disulfide + 2 H2O (R00274, EC 1.11.1.9). Catalysed by glutathione peroxidase: BAU06_14740.
- Glutathione disulfide <=> Glutathione. 2 Glutathione + ROOH <=> Glutathione disulfide + H2O + ROH (R12578, EC 1.11.1.27). Catalysed by glutathione-dependent peroxiredoxin: BAU06_11145; glutaredoxin/glutathione-dependent peroxiredoxin: BAU06_21750.
- L-Fuculose 1-phosphate <=> Glycerone phosphate. L-Fuculose 1-phosphate <=> Glycerone phosphate + (S)-Lactaldehyde (R02262, EC 4.1.2.17). Catalysed by L-fuculose-phosphate aldolase: BAU06_19125.
- (R)-2,3-Dihydroxypropane-1-sulfonate <=> (2R)-3-Sulfolactate. (R)-2,3-Dihydroxypropane-1-sulfonate + 2 NAD+ + H2O <=> (2R)-3-Sulfolactate + 2 NADH + 2 H+ (R09545, EC 1.1.1.308). Catalysed by sulfopropanediol 3-dehydrogenase: BAU06_19845.
